Enterococcus faecium 504 (maitevs/proyecto_redes): Ubiquinone and other terpenoid-quinone biosynthesis
Organism: Enterococcus faecium 504
4 reactions.
The model file names no subsystems; reactions are grouped by the subsystem or pathway that their identifiers have in BiGG, VMH, KEGG or MetaCyc, so a group may be only a fragment of its pathway.

1. 2 succinyl 6 hydroxy 2 4 cyclohexadiene 1 carboxylate synthase
   2-Oxoglutarate + H+ + Isochorismate <=> 2-Succinyl-6-hydroxy-2,4-cyclohexadiene-1-carboxylate + CO2 + Pyruvate  (cytosol)

2. 1,4-dihydroxy-2-naphthoyl-CoA hydrolase
   1,4-Dihydroxy-2-naphthoyl-CoA + H2O => CoA + 1,4-Dihydroxy-2-naphthoate + H+  (cytosol)

3. S-adenosylmethione:2-demthylmenaquinone methyltransferase (menaquinone 8)
   2-Demethylmenaquinone 8 + S-Adenosyl-L-methionine <=> S-Adenosyl-L-homocysteine + H+ + Menaquinone 8  (cytosol)

4. S-adenosylmethione,2-demthylmenaquinone methyltransferase (menaquinone 7)
   S-Adenosyl-L-homocysteine + Menaquinol 7 + NADP+ => 2-Demethylmenaquinone 7 + S-Adenosyl-L-methionine + NADPH  (cytosol)